AGORA2 Staphylococcus aureus M1367: Arginine and proline metabolism
Organism: Staphylococcus aureus M1367
24 reactions and 25 genes.

reaction | equation | compartment | EC | gene rule | PMID
5-deoxyadenosine nuclosidase | 5-Deoxyadenosine + H2O → 5-deoxyribose + Adenine | cytosol | - | - | -
acetylornithine transaminase | N(2)-acetyl-L-ornithine + 2-Oxoglutarate ⇌ 2-acetamido-5-oxopentanoate + L-glutamate | cytosol | 2.6.1.11 | 1158490.3.2392_7.peg | -
ornithine transacetylase | N(2)-acetyl-L-ornithine + L-glutamate ⇌ N-acetyl-L-glutamate(2-) + Ornithine | cytosol | 2.3.1.35 | 1158490.3.1547_17.peg | -
acetylglutamate kinase | N-acetyl-L-glutamate(2-) + ATP → N-acetyl-L-gamma-glutamyl phosphate(3-) + ADP | cytosol | 2.7.2.8 | 1158490.3.2391_19_1.peg | -
ornithine transaminase | 2-Oxoglutarate + Ornithine → L-Glutamate 5-semialdehyde + L-glutamate | cytosol | 2.6.1.13 | U7Y_RS16075 | -
Adenosylmethionine Decarboxylase | S-Adenosyl-L-methionine + H+ → S-Adenosylmethioninamine + CO2 | cytosol | 4.1.1.50 | - | -
allophanate hydrolase | Allophanate + H2O + 3 H+ → 2 CO2 + 2 Ammonium | cytosol | 3.5.1.54 | (U7Y_RS09675 or U7Y_RS05095) and (U7Y_RS05090 or U7Y_RS09680) | -
amidase | 4-Guanidinobutanamide + H2O → 4-Guanidinobutanoate + Ammonium | cytosol | 3.5.1.4 | U7Y_RS11885 | -
amidase | H2O + 2-Phenylacetamide → Ammonium + phenylacetate | cytosol | 3.5.1.4 | U7Y_RS11885 | -
amidase | Acetamide + H2O → Acetate + Ammonium | cytosol | 3.5.1.4 | U7Y_RS11885 | -
amidase | Acrylamide + H2O → acrylate + Ammonium | cytosol | 3.5.1.4 | U7Y_RS11885 | -
Arginine deiminase | L-arginine + H2O → L-citrulline + Ammonium | cytosol | 3.5.3.6 | U7Y_RS14860 | -
arginine decarboxylase | L-arginine + H+ → agmatinium(2+) + CO2 | cytosol | 4.1.1.19 | U7Y_RS17395 | -
agmatinase | agmatinium(2+) + H2O → Putrescine + Urea | cytosol | 3.5.3.11 | - | -
urease | H2O + 2 H+ + Urea → CO2 + 2 Ammonium | cytosol | 3.5.1.5 | (U7Y_RS13165 and U7Y_RS13160 and U7Y_RS13155) or (U7Y_RS13185 and U7Y_RS13180 and U7Y_RS13170 and U7Y_RS13175) | -
Carbamate kinase | ATP + CO2 + Ammonium ⇌ ADP + Carbamoyl phosphate + 2 H+ | cytosol | 2.7.2.2 | U7Y_RS07185 or U7Y_RS14845 | -
L-Erythro-4-Hydroxyglutamate:2-Oxoglutarate Aminotransferase | 2-Oxoglutarate + erythro-4-hydroxy-L-glutamate(1-) → 4-hydroxy-2-oxoglutarate(2-) + L-glutamate | cytosol | 2.6.1.1 | U7Y_RS11520 | -
methylthioadenosine nucleosidase | 5-Methylthioadenosine + H2O → 5-Methylthio-D-ribose + Adenine | cytosol | 3.2.2.16 | U7Y_RS09625 and U7Y_RS09625 | -
Nitric Oxide Synthase (Intermediate Forming) | L-arginine + H+ + NADPH + O2 → H2O + NADP+ + N-(omega)-Hydroxyarginine | cytosol | 1.14.13.39 | U7Y_RS11415 | -
N-(omega)-Hydroxyarginine,NADPH:oxygen oxidoreductase (nitric-oxide-forming) | NADPH + 2 N-(omega)-Hydroxyarginine + 2 O2 → 2 L-citrulline + 2 H2O + H+ + NADP+ + 2 Nitric oxide | cytosol | 1.14.13.165 | U7Y_RS11415 | -
L-ProlineNADP+ 5-oxidoreductase | NADP+ + L-proline ⇌ 1-Pyrroline-5-carboxylate + 2 H+ + NADPH | cytosol | 1.5.1.2 | U7Y_RS09160 | -
L-ProlineNAD+ 5-Oxidoreductase | NAD+ + L-proline → 1-Pyrroline-5-carboxylate + 2 H+ + NADH | cytosol | 1.5.1.2, 1.5.99.8 | U7Y_RS09160 | -
Proline Dehydrogenase | FAD + L-proline → 1-Pyrroline-5-carboxylate + FADH2 + H+ | cytosol | 1.5.-.-, 1.5.99.8 | U7Y_RS10425 | -
Proline dehydrogenase (trans-4-Hydroxy-L-proline) | trans-4-hydroxy-L-proline + FAD ⇌ L-1-Pyrroline-3-hydroxy-5-carboxylate + FADH2 + H+ | cytosol | 1.5.99.8 | U7Y_RS10425 | -

Genes: 1158490.3.2391_19_1.peg, 1158490.3.2392_7.peg, U7Y_RS09675, U7Y_RS05095, U7Y_RS05090, U7Y_RS09680, U7Y_RS11885, U7Y_RS14860, U7Y_RS17395, U7Y_RS07185, U7Y_RS14845, U7Y_RS11520, U7Y_RS09625, U7Y_RS11415, U7Y_RS16075, 1158490.3.1547_17.peg, U7Y_RS09160, U7Y_RS10425, U7Y_RS13165, U7Y_RS13160, U7Y_RS13155, U7Y_RS13185, U7Y_RS13180, U7Y_RS13170, U7Y_RS13175